Phosphate and sulfur in an organism or community that the file does not name
Subsystem of lane122s000523_bin.1.p (franciscozorrilla/soil_auxo), a genome-scale metabolic model of an organism or community that the file does not name. It holds 8 reactions and 2 genes.
The model file names no subsystems; reactions are grouped by the subsystem or pathway that their identifiers have in BiGG, VMH, KEGG or MetaCyc, so a group may be only a fragment of its pathway.

- Ethanesulfonate + Flavin mononucleotide reduced C17H21N4O9P + O2 => Acetaldehyde + FMN C17H19N4O9P + H2O + H+ + Sulfite in the cytosol. FMN dependent monooxygenase  ethanesulfonate, encoded by NODE_2_length_364811_cov_120_448743_300.
- 3 H2O + Hydrogen sulfide + 3 Nicotinamide adenine dinucleotide phosphate <=> 5 H+ + 3 Nicotinamide adenine dinucleotide phosphate - reduced + Sulfite in the cytosol. Sulfite reductase  NADPH2 (EC 1.8.1.2), encoded by NODE_11_length_164100_cov_122_227035_132.
- Butanesulfonate + Flavin mononucleotide reduced C17H21N4O9P + O2 => Butanal + FMN C17H19N4O9P + H2O + H+ + Sulfite in the cytosol. FMN dependent monooxygenase  butanesulfonate, encoded by NODE_2_length_364811_cov_120_448743_300.
- Flavin mononucleotide reduced C17H21N4O9P + Hexanesulfonate + O2 => FMN C17H19N4O9P + H2O + H+ + Hexanal + Sulfite in the cytosol. FMN dependent monooxygenase  hexanesulfonate, encoded by NODE_2_length_364811_cov_120_448743_300.
- Flavin mononucleotide reduced C17H21N4O9P + O2 + Taurine => Aminoacetaldehyde C2H5NO + FMN C17H19N4O9P + H2O + H+ + Sulfite in the cytosol. FMN dependent monooxygenase  taurine, encoded by NODE_2_length_364811_cov_120_448743_300.
- Flavin mononucleotide reduced C17H21N4O9P + O2 + Sulfoacetate => FMN C17H19N4O9P + Glyoxylate + H2O + H+ + Sulfite in the cytosol. FMN dependent monooxygenase  sulfoacetate, encoded by NODE_2_length_364811_cov_120_448743_300.
- Flavin mononucleotide reduced C17H21N4O9P + Isethionate + O2 => FMN C17H19N4O9P + Glycolaldehyde + H2O + H+ + Sulfite in the cytosol. FMN dependent monooxygenase  isethionate, encoded by NODE_2_length_364811_cov_120_448743_300.
- Flavin mononucleotide reduced C17H21N4O9P + Methanesulfonate + O2 => Formaldehyde + FMN C17H19N4O9P + H2O + H+ + Sulfite in the cytosol. FmnRD dependent monooxygenase  methanesulfonate, encoded by NODE_2_length_364811_cov_120_448743_300.

Genes: NODE_2_length_364811_cov_120_448743_300, NODE_11_length_164100_cov_122_227035_132